A KEGG organism pathway
Organism: Escherichia coli K-12 DH10B (Prokaryotes > Bacteria > Enterobacteria > Escherichia)
Genes are placed on KEGG's reference pathway by orthology. The organism may not use every step.

Reactions
  5-Carboxy-2-pentenoyl-CoA => (3S)-3-Hydroxyadipyl-CoA. 5-Carboxy-2-pentenoyl-CoA + H2O <=> (3S)-3-Hydroxyadipyl-CoA (R06942, EC 4.2.1.17). Catalysed by enoyl-CoA hydratase: paaF (ECDH10B_1518); 3-hydroxyacyl-CoA dehydrogenase / enoyl-CoA hydratase / 3-hydroxybutyryl-CoA epimerase: fadJ (ECDH10B_2504); 3-hydroxyacyl-CoA dehydrogenase / enoyl-CoA hydratase / 3-hydroxybutyryl-CoA epimerase / enoyl-CoA isomerase: fadB (ECDH10B_4035).
  (3S)-3-Hydroxyadipyl-CoA => 3-Oxoadipyl-CoA. (3S)-3-Hydroxyadipyl-CoA + NAD+ <=> 3-Oxoadipyl-CoA + NADH + H+ (R06941, EC 1.1.1.35). Catalysed by 3-hydroxyacyl-CoA dehydrogenase / enoyl-CoA hydratase / 3-hydroxybutyryl-CoA epimerase: fadJ; 3-hydroxyacyl-CoA dehydrogenase / enoyl-CoA hydratase / 3-hydroxybutyryl-CoA epimerase / enoyl-CoA isomerase: fadB.

This pathway is Caprolactam degradation - Escherichia coli K-12 DH10B.
KEGG pathway ecd00930
Class: Metabolism > Xenobiotics biodegradation and metabolism
